# Metabolic pathways - Neoundibacterium parvum (part 1 of 8)
KEGG pathway upv01100
Organism: Neoundibacterium parvum (Prokaryotes > Bacteria > Betaproteobacteria > Neoundibacterium)
Projected from a reference pathway through KEGG orthologs, so not all of it need apply to this organism.
Class: Pathway map

## Fatty acid biosynthesis, elongation (module M00083, complete in this genome)
1) Acetyl-[acyl-carrier protein] + Malonyl-[acyl-carrier protein] <=> Acetoacetyl-[acp]. Acetyl-[acyl-carrier protein] + Malonyl-[acyl-carrier protein] <=> Acetoacetyl-[acp] + CO2 + Acyl-carrier protein (R04355, EC 2.3.1.179, 2.3.1.41). Catalysed by 3-oxoacyl-[acyl-carrier-protein] synthase I: EJN92_08695; 3-oxoacyl-[acyl-carrier-protein] synthase II: EJN92_08680, fabF (EJN92_18010).
2) Acetoacetyl-[acp] <=> (3R)-3-Hydroxybutanoyl-[acyl-carrier protein]. (3R)-3-Hydroxybutanoyl-[acyl-carrier protein] + NADP+ <=> Acetoacetyl-[acp] + NADPH + H+ (R04533, EC 1.1.1.100). Catalysed by 3-oxoacyl-[acyl-carrier protein] reductase: fabG (EJN92_08685), EJN92_10660, fabG (EJN92_18000).
3) (3R)-3-Hydroxybutanoyl-[acyl-carrier protein] <=> But-2-enoyl-[acyl-carrier protein]. (3R)-3-Hydroxybutanoyl-[acyl-carrier protein] <=> But-2-enoyl-[acyl-carrier protein] + H2O (R04428, EC 4.2.1.59). Catalysed by 3-hydroxyacyl-[acyl-carrier-protein] dehydratase: fabZ (EJN92_17535).
4) But-2-enoyl-[acyl-carrier protein] <=> Butyryl-[acp]. Butyryl-[acp] + NAD+ <=> But-2-enoyl-[acyl-carrier protein] + NADH + H+ (R04429, EC 1.3.1.9). Catalysed by enoyl-[acyl-carrier protein] reductase I: fabI (EJN92_02645), fabI (EJN92_03315). Alternatively: Butyryl-[acp] + NADP+ <=> But-2-enoyl-[acyl-carrier protein] + NADPH + H+ (R04430, EC 1.3.1.10). Catalysed by enoyl-[acyl-carrier protein] reductase I: fabI.
5) Butyryl-[acp] + Malonyl-[acyl-carrier protein] <=> 3-Oxohexanoyl-[acp]. Butyryl-[acp] + Malonyl-[acyl-carrier protein] <=> 3-Oxohexanoyl-[acp] + CO2 + Acyl-carrier protein (R04952, EC 2.3.1.179, 2.3.1.41). Catalysed by 3-oxoacyl-[acyl-carrier-protein] synthase I: EJN92_08695; 3-oxoacyl-[acyl-carrier-protein] synthase II: EJN92_08680, fabF.
6) 3-Oxohexanoyl-[acp] <=> (3R)-3-Hydroxyhexanoyl-[acyl-carrier protein]. (3R)-3-Hydroxyhexanoyl-[acyl-carrier protein] + NADP+ <=> 3-Oxohexanoyl-[acp] + NADPH + H+ (R04953, EC 1.1.1.100). Catalysed by 3-oxoacyl-[acyl-carrier protein] reductase: fabG, EJN92_10660.
7) (3R)-3-Hydroxyhexanoyl-[acyl-carrier protein] <=> trans-Hex-2-enoyl-[acp]. (3R)-3-Hydroxyhexanoyl-[acyl-carrier protein] <=> trans-Hex-2-enoyl-[acp] + H2O (R04954, EC 4.2.1.59). Catalysed by 3-hydroxyacyl-[acyl-carrier-protein] dehydratase: fabZ.
8) trans-Hex-2-enoyl-[acp] <=> Hexanoyl-[acp]. Hexanoyl-[acp] + NAD+ <=> trans-Hex-2-enoyl-[acp] + NADH + H+ (R04955, EC 1.3.1.9). Catalysed by enoyl-[acyl-carrier protein] reductase I: fabI. Alternatively: Hexanoyl-[acp] + NADP+ <=> trans-Hex-2-enoyl-[acp] + NADPH + H+ (R04956, EC 1.3.1.10). Catalysed by enoyl-[acyl-carrier protein] reductase I: fabI.
9) Hexanoyl-[acp] + Malonyl-[acyl-carrier protein] <=> 3-Oxooctanoyl-[acp]. Hexanoyl-[acp] + Malonyl-[acyl-carrier protein] <=> 3-Oxooctanoyl-[acp] + CO2 + Acyl-carrier protein (R04957, EC 2.3.1.179, 2.3.1.41). Catalysed by 3-oxoacyl-[acyl-carrier-protein] synthase I: EJN92_08695; 3-oxoacyl-[acyl-carrier-protein] synthase II: EJN92_08680, fabF.
10) 3-Oxooctanoyl-[acp] <=> (3R)-3-Hydroxyoctanoyl-[acyl-carrier protein]. (3R)-3-Hydroxyoctanoyl-[acyl-carrier protein] + NADP+ <=> 3-Oxooctanoyl-[acp] + NADPH + H+ (R04536, EC 1.1.1.100). Catalysed by 3-oxoacyl-[acyl-carrier protein] reductase: fabG, EJN92_10660.
11) (3R)-3-Hydroxyoctanoyl-[acyl-carrier protein] <=> trans-Oct-2-enoyl-[acp]. (3R)-3-Hydroxyoctanoyl-[acyl-carrier protein] <=> trans-Oct-2-enoyl-[acp] + H2O (R04537, EC 4.2.1.59). Catalysed by 3-hydroxyacyl-[acyl-carrier-protein] dehydratase: fabZ.
12) trans-Oct-2-enoyl-[acp] <=> Octanoyl-[acp]. Octanoyl-[acp] + NAD+ <=> trans-Oct-2-enoyl-[acp] + NADH + H+ (R04958, EC 1.3.1.9). Catalysed by enoyl-[acyl-carrier protein] reductase I: fabI. Alternatively: Octanoyl-[acp] + NADP+ <=> trans-Oct-2-enoyl-[acp] + NADPH + H+ (R04959, EC 1.3.1.10). Catalysed by enoyl-[acyl-carrier protein] reductase I: fabI.
13) Octanoyl-[acp] + Malonyl-[acyl-carrier protein] <=> 3-Oxodecanoyl-[acp]. Octanoyl-[acp] + Malonyl-[acyl-carrier protein] <=> 3-Oxodecanoyl-[acp] + CO2 + Acyl-carrier protein (R04960, EC 2.3.1.179, 2.3.1.41). Catalysed by 3-oxoacyl-[acyl-carrier-protein] synthase I: EJN92_08695; 3-oxoacyl-[acyl-carrier-protein] synthase II: EJN92_08680, fabF.
14) 3-Oxodecanoyl-[acp] <=> (3R)-3-Hydroxydecanoyl-[acyl-carrier protein]. (3R)-3-Hydroxydecanoyl-[acyl-carrier protein] + NADP+ <=> 3-Oxodecanoyl-[acp] + NADPH (R04534, EC 1.1.1.100). Catalysed by 3-oxoacyl-[acyl-carrier protein] reductase: fabG, EJN92_10660.
15) (3R)-3-Hydroxydecanoyl-[acyl-carrier protein] <=> trans-Dec-2-enoyl-[acp]. (3R)-3-Hydroxydecanoyl-[acyl-carrier protein] <=> trans-Dec-2-enoyl-[acp] + H2O (R04535, EC 4.2.1.59). Catalysed by 3-hydroxyacyl-[acyl-carrier-protein] dehydratase: fabZ.
16) trans-Dec-2-enoyl-[acp] <=> Decanoyl-[acp]. Decanoyl-[acp] + NAD+ <=> trans-Dec-2-enoyl-[acp] + NADH + H+ (R04961, EC 1.3.1.9). Catalysed by enoyl-[acyl-carrier protein] reductase I: fabI. Alternatively: Decanoyl-[acp] + NADP+ <=> trans-Dec-2-enoyl-[acp] + NADPH + H+ (R04962, EC 1.3.1.10). Catalysed by enoyl-[acyl-carrier protein] reductase I: fabI.
17) Decanoyl-[acp] + Malonyl-[acyl-carrier protein] <=> 3-Oxododecanoyl-[acp]. Decanoyl-[acp] + Malonyl-[acyl-carrier protein] <=> 3-Oxododecanoyl-[acp] + CO2 + Acyl-carrier protein (R04963, EC 2.3.1.179, 2.3.1.41). Catalysed by 3-oxoacyl-[acyl-carrier-protein] synthase I: EJN92_08695; 3-oxoacyl-[acyl-carrier-protein] synthase II: EJN92_08680, fabF.
18) 3-Oxododecanoyl-[acp] <=> (3R)-3-Hydroxydodecanoyl-[acyl-carrier protein]. (3R)-3-Hydroxydodecanoyl-[acyl-carrier protein] + NADP+ <=> 3-Oxododecanoyl-[acp] + NADPH + H+ (R04964, EC 1.1.1.100). Catalysed by 3-oxoacyl-[acyl-carrier protein] reductase: fabG, EJN92_10660.
19) (3R)-3-Hydroxydodecanoyl-[acyl-carrier protein] <=> trans-Dodec-2-enoyl-[acp]. (3R)-3-Hydroxydodecanoyl-[acyl-carrier protein] <=> trans-Dodec-2-enoyl-[acp] + H2O (R04965, EC 4.2.1.59). Catalysed by 3-hydroxyacyl-[acyl-carrier-protein] dehydratase: fabZ.
20) trans-Dodec-2-enoyl-[acp] <=> Dodecanoyl-[acyl-carrier protein]. Dodecanoyl-[acyl-carrier protein] + NAD+ <=> trans-Dodec-2-enoyl-[acp] + NADH + H+ (R04724, EC 1.3.1.9). Catalysed by enoyl-[acyl-carrier protein] reductase I: fabI. Alternatively: Dodecanoyl-[acyl-carrier protein] + NADP+ <=> trans-Dodec-2-enoyl-[acp] + NADPH + H+ (R04725, EC 1.3.1.10). Catalysed by enoyl-[acyl-carrier protein] reductase I: fabI.
21) Dodecanoyl-[acyl-carrier protein] + Malonyl-[acyl-carrier protein] <=> 3-Oxotetradecanoyl-[acp]. Dodecanoyl-[acyl-carrier protein] + Malonyl-[acyl-carrier protein] <=> 3-Oxotetradecanoyl-[acp] + CO2 + Acyl-carrier protein (R04726, EC 2.3.1.179, 2.3.1.41). Catalysed by 3-oxoacyl-[acyl-carrier-protein] synthase I: EJN92_08695; 3-oxoacyl-[acyl-carrier-protein] synthase II: EJN92_08680, fabF.
22) 3-Oxotetradecanoyl-[acp] <=> (3R)-3-Hydroxytetradecanoyl-[acyl-carrier protein]. (3R)-3-Hydroxytetradecanoyl-[acyl-carrier protein] + NADP+ <=> 3-Oxotetradecanoyl-[acp] + NADPH + H+ (R04566, EC 1.1.1.100). Catalysed by 3-oxoacyl-[acyl-carrier protein] reductase: fabG, EJN92_10660.
23) (3R)-3-Hydroxytetradecanoyl-[acyl-carrier protein] <=> trans-Tetradec-2-enoyl-[acp]. (3R)-3-Hydroxytetradecanoyl-[acyl-carrier protein] <=> trans-Tetradec-2-enoyl-[acp] + H2O (R04568, EC 4.2.1.59). Catalysed by 3-hydroxyacyl-[acyl-carrier-protein] dehydratase: fabZ.
24) trans-Tetradec-2-enoyl-[acp] <=> Tetradecanoyl-[acp]. Tetradecanoyl-[acp] + NAD+ <=> trans-Tetradec-2-enoyl-[acp] + NADH + H+ (R04966, EC 1.3.1.9). Catalysed by enoyl-[acyl-carrier protein] reductase I: fabI. Alternatively: Tetradecanoyl-[acp] + NADP+ <=> trans-Tetradec-2-enoyl-[acp] + NADPH + H+ (R04967, EC 1.3.1.10). Catalysed by enoyl-[acyl-carrier protein] reductase I: fabI.
25) Tetradecanoyl-[acp] + Malonyl-[acyl-carrier protein] <=> 3-Oxohexadecanoyl-[acp]. Tetradecanoyl-[acp] + Malonyl-[acyl-carrier protein] <=> 3-Oxohexadecanoyl-[acp] + CO2 + Acyl-carrier protein (R04968, EC 2.3.1.179, 2.3.1.41). Catalysed by 3-oxoacyl-[acyl-carrier-protein] synthase I: EJN92_08695; 3-oxoacyl-[acyl-carrier-protein] synthase II: EJN92_08680, fabF.
26) 3-Oxohexadecanoyl-[acp] <=> (3R)-3-Hydroxypalmitoyl-[acyl-carrier protein]. (3R)-3-Hydroxypalmitoyl-[acyl-carrier protein] + NADP+ <=> 3-Oxohexadecanoyl-[acp] + NADPH + H+ (R04543, EC 1.1.1.100). Catalysed by 3-oxoacyl-[acyl-carrier protein] reductase: fabG, EJN92_10660.
27) (3R)-3-Hydroxypalmitoyl-[acyl-carrier protein] <=> trans-Hexadec-2-enoyl-[acp]. (3R)-3-Hydroxypalmitoyl-[acyl-carrier protein] <=> trans-Hexadec-2-enoyl-[acp] + H2O (R04544, EC 4.2.1.59). Catalysed by 3-hydroxyacyl-[acyl-carrier-protein] dehydratase: fabZ.
28) trans-Hexadec-2-enoyl-[acp] <=> Hexadecanoyl-[acp]. Hexadecanoyl-[acp] + NAD+ <=> trans-Hexadec-2-enoyl-[acp] + NADH + H+ (R04969, EC 1.3.1.9). Catalysed by enoyl-[acyl-carrier protein] reductase I: fabI. Alternatively: Hexadecanoyl-[acp] + NADP+ <=> trans-Hexadec-2-enoyl-[acp] + NADPH + H+ (R04970, EC 1.3.1.10). Catalysed by enoyl-[acyl-carrier protein] reductase I: fabI.

## beta-Oxidation (module M00087, complete in this genome)
1) Palmitoyl-CoA <=> trans-Hexadec-2-enoyl-CoA. Palmitoyl-CoA + FAD <=> trans-Hexadec-2-enoyl-CoA + FADH2 (R01279, EC 1.3.8.7, 1.3.8.8). Catalysed by acyl-CoA dehydrogenase: EJN92_15395; long-chain-acyl-CoA dehydrogenase: EJN92_09690.
2) trans-Hexadec-2-enoyl-CoA <=> (S)-3-Hydroxyhexadecanoyl-CoA. (S)-3-Hydroxyhexadecanoyl-CoA <=> trans-Hexadec-2-enoyl-CoA + H2O (R04738, EC 4.2.1.17). Catalysed by enoyl-CoA hydratase: EJN92_12455.
3) (S)-3-Hydroxyhexadecanoyl-CoA <=> 3-Oxopalmitoyl-CoA. (S)-3-Hydroxyhexadecanoyl-CoA + NAD+ <=> 3-Oxopalmitoyl-CoA + NADH + H+ (R04737, EC 1.1.1.35). Catalysed by 3-hydroxyacyl-CoA dehydrogenase: EJN92_12695, EJN92_20025.
4) 3-Oxopalmitoyl-CoA <=> Tetradecanoyl-CoA + Acetyl-CoA. Tetradecanoyl-CoA + Acetyl-CoA <=> CoA + 3-Oxopalmitoyl-CoA (R03991, EC 2.3.1.16). Catalysed by acetyl-CoA acyltransferase: EJN92_20135, EJN92_12700.
5) Tetradecanoyl-CoA <=> trans-Tetradec-2-enoyl-CoA. Tetradecanoyl-CoA + FAD <=> trans-Tetradec-2-enoyl-CoA + FADH2 (R03990, EC 1.3.8.7, 1.3.8.8). Catalysed by acyl-CoA dehydrogenase: EJN92_15395; long-chain-acyl-CoA dehydrogenase: EJN92_09690.
6) trans-Tetradec-2-enoyl-CoA <=> (S)-3-Hydroxytetradecanoyl-CoA. (S)-3-Hydroxytetradecanoyl-CoA <=> trans-Tetradec-2-enoyl-CoA + H2O (R04740, EC 4.2.1.17). Catalysed by enoyl-CoA hydratase: EJN92_12455.
7) (S)-3-Hydroxytetradecanoyl-CoA <=> 3-Oxotetradecanoyl-CoA. (S)-3-Hydroxytetradecanoyl-CoA + NAD+ <=> 3-Oxotetradecanoyl-CoA + NADH (R04739, EC 1.1.1.35). Catalysed by 3-hydroxyacyl-CoA dehydrogenase: EJN92_12695, EJN92_20025.
8) 3-Oxotetradecanoyl-CoA <=> Lauroyl-CoA + Acetyl-CoA. Lauroyl-CoA + Acetyl-CoA <=> CoA + 3-Oxotetradecanoyl-CoA (R03858, EC 2.3.1.16). Catalysed by acetyl-CoA acyltransferase: EJN92_20135, EJN92_12700.
9) Lauroyl-CoA <=> 2-trans-Dodecenoyl-CoA. Lauroyl-CoA + FAD <=> 2-trans-Dodecenoyl-CoA + FADH2 (R03857, EC 1.3.8.7, 1.3.8.8). Catalysed by acyl-CoA dehydrogenase: EJN92_15395; long-chain-acyl-CoA dehydrogenase: EJN92_09690.
10) 2-trans-Dodecenoyl-CoA <=> (S)-3-Hydroxydodecanoyl-CoA. (S)-3-Hydroxydodecanoyl-CoA <=> 2-trans-Dodecenoyl-CoA + H2O (R04170, EC 4.2.1.17). Catalysed by enoyl-CoA hydratase: EJN92_12455.
11) (S)-3-Hydroxydodecanoyl-CoA <=> 3-Oxododecanoyl-CoA. (S)-3-Hydroxydodecanoyl-CoA + NAD+ <=> 3-Oxododecanoyl-CoA + NADH + H+ (R04741, EC 1.1.1.35). Catalysed by 3-hydroxyacyl-CoA dehydrogenase: EJN92_12695, EJN92_20025.
12) 3-Oxododecanoyl-CoA <=> Decanoyl-CoA + Acetyl-CoA. Decanoyl-CoA + Acetyl-CoA <=> CoA + 3-Oxododecanoyl-CoA (R04742, EC 2.3.1.16). Catalysed by acetyl-CoA acyltransferase: EJN92_20135, EJN92_12700.
13) Decanoyl-CoA <=> trans-Dec-2-enoyl-CoA. Decanoyl-CoA + FAD <=> trans-Dec-2-enoyl-CoA + FADH2 (R04754, EC 1.3.8.7, 1.3.8.8). Catalysed by acyl-CoA dehydrogenase: EJN92_15395; long-chain-acyl-CoA dehydrogenase: EJN92_09690.
14) trans-Dec-2-enoyl-CoA <=> (S)-Hydroxydecanoyl-CoA. (S)-Hydroxydecanoyl-CoA <=> trans-Dec-2-enoyl-CoA + H2O (R04744, EC 4.2.1.17). Catalysed by enoyl-CoA hydratase: EJN92_12455.
15) (S)-Hydroxydecanoyl-CoA <=> 3-Oxodecanoyl-CoA. (S)-Hydroxydecanoyl-CoA + NAD+ <=> 3-Oxodecanoyl-CoA + NADH + H+ (R04743, EC 1.1.1.35). Catalysed by 3-hydroxyacyl-CoA dehydrogenase: EJN92_12695, EJN92_20025.
16) 3-Oxodecanoyl-CoA <=> Octanoyl-CoA + Acetyl-CoA. Octanoyl-CoA + Acetyl-CoA <=> CoA + 3-Oxodecanoyl-CoA (R03778, EC 2.3.1.16). Catalysed by acetyl-CoA acyltransferase: EJN92_20135, EJN92_12700.
17) Octanoyl-CoA <=> trans-Oct-2-enoyl-CoA. Octanoyl-CoA + FAD <=> trans-Oct-2-enoyl-CoA + FADH2 (R03777, EC 1.3.8.7, 1.3.8.8). Catalysed by acyl-CoA dehydrogenase: EJN92_15395; long-chain-acyl-CoA dehydrogenase: EJN92_09690.
18) trans-Oct-2-enoyl-CoA <=> (S)-3-Hydroxyoctanoyl-CoA. (S)-3-Hydroxyoctanoyl-CoA <=> trans-Oct-2-enoyl-CoA + H2O (R04746, EC 4.2.1.17). Catalysed by enoyl-CoA hydratase: EJN92_12455.
19) (S)-3-Hydroxyoctanoyl-CoA <=> 3-Oxooctanoyl-CoA. (S)-3-Hydroxyoctanoyl-CoA + NAD+ <=> 3-Oxooctanoyl-CoA + NADH + H+ (R04745, EC 1.1.1.35). Catalysed by 3-hydroxyacyl-CoA dehydrogenase: EJN92_12695, EJN92_20025.
20) 3-Oxooctanoyl-CoA <=> Hexanoyl-CoA + Acetyl-CoA. Hexanoyl-CoA + Acetyl-CoA <=> CoA + 3-Oxooctanoyl-CoA (R04747, EC 2.3.1.16). Catalysed by acetyl-CoA acyltransferase: EJN92_20135, EJN92_12700.
21) Hexanoyl-CoA <=> trans-Hex-2-enoyl-CoA. Hexanoyl-CoA + FAD <=> trans-Hex-2-enoyl-CoA + FADH2 (R04751, EC 1.3.8.1, 1.3.8.7, 1.3.8.8). Catalysed by butyryl-CoA dehydrogenase: EJN92_08300; acyl-CoA dehydrogenase: EJN92_15395; long-chain-acyl-CoA dehydrogenase: EJN92_09690.
22) trans-Hex-2-enoyl-CoA <=> (S)-Hydroxyhexanoyl-CoA. (S)-Hydroxyhexanoyl-CoA <=> trans-Hex-2-enoyl-CoA + H2O (R04749, EC 4.2.1.17). Catalysed by enoyl-CoA hydratase: EJN92_12455.
23) (S)-Hydroxyhexanoyl-CoA <=> 3-Oxohexanoyl-CoA. (S)-Hydroxyhexanoyl-CoA + NAD+ <=> 3-Oxohexanoyl-CoA + NADH + H+ (R04748, EC 1.1.1.35). Catalysed by 3-hydroxyacyl-CoA dehydrogenase: EJN92_12695, EJN92_20025.
24) 3-Oxohexanoyl-CoA <=> Butanoyl-CoA + Acetyl-CoA. Acetyl-CoA + Butanoyl-CoA <=> CoA + 3-Oxohexanoyl-CoA (R01177, EC 2.3.1.16, 2.3.1.9). Catalysed by acetyl-CoA C-acetyltransferase: EJN92_08310, EJN92_08450, EJN92_11110, EJN92_20135; acetyl-CoA acyltransferase: EJN92_20135, EJN92_12700.
25) Butanoyl-CoA <=> Crotonoyl-CoA. Butanoyl-CoA + FAD <=> FADH2 + Crotonoyl-CoA (R01175, EC 1.3.8.1, 1.3.8.7). Catalysed by butyryl-CoA dehydrogenase: EJN92_08300; acyl-CoA dehydrogenase: EJN92_15395.
26) Crotonoyl-CoA <=> (S)-3-Hydroxybutanoyl-CoA. (S)-3-Hydroxybutanoyl-CoA <=> Crotonoyl-CoA + H2O (R03026, EC 4.2.1.17). Catalysed by enoyl-CoA hydratase: EJN92_12455.
27) (S)-3-Hydroxybutanoyl-CoA <=> Acetoacetyl-CoA. (S)-3-Hydroxybutanoyl-CoA + NAD+ <=> Acetoacetyl-CoA + NADH + H+ (R01975, EC 1.1.1.35). Catalysed by 3-hydroxyacyl-CoA dehydrogenase: EJN92_12695, EJN92_20025.
28) Acetoacetyl-CoA <=> Acetyl-CoA. 2 Acetyl-CoA <=> CoA + Acetoacetyl-CoA (R00238, EC 2.3.1.16, 2.3.1.9). Catalysed by acetyl-CoA C-acetyltransferase: EJN92_08310, EJN92_08450, EJN92_11110, EJN92_20135; acetyl-CoA acyltransferase: EJN92_20135, EJN92_12700.

## Tetrahydrofolate biosynthesis, GTP => THF (module M00126, complete in this genome)
1) GTP <=> Formamidopyrimidine nucleoside triphosphate. GTP + H2O <=> Formamidopyrimidine nucleoside triphosphate (R00428, EC 3.5.4.16). Catalysed by GTP cyclohydrolase IA: EJN92_06610.
2) Formamidopyrimidine nucleoside triphosphate <=> 2,5-Diaminopyrimidine nucleoside triphosphate. Formamidopyrimidine nucleoside triphosphate + H2O <=> 2,5-Diaminopyrimidine nucleoside triphosphate + Formate (R05046, EC 3.5.4.16). Catalysed by GTP cyclohydrolase IA: EJN92_06610.
3) 2,5-Diaminopyrimidine nucleoside triphosphate <=> 2,5-Diamino-6-(5'-triphosphoryl-3',4'-trihydroxy-2'-oxopentyl)-amino-4-oxopyrimidine (R05048, EC 3.5.4.16). Catalysed by GTP cyclohydrolase IA: EJN92_06610.
4) 2,5-Diamino-6-(5'-triphosphoryl-3',4'-trihydroxy-2'-oxopentyl)-amino-4-oxopyrimidine <=> 7,8-Dihydroneopterin 3'-triphosphate. 7,8-Dihydroneopterin 3'-triphosphate + H2O <=> 2,5-Diamino-6-(5'-triphosphoryl-3',4'-trihydroxy-2'-oxopentyl)-amino-4-oxopyrimidine (R04639, EC 3.5.4.16). Catalysed by GTP cyclohydrolase IA: EJN92_06610.
5) 7,8-Dihydroneopterin 3'-triphosphate <=> Dihydroneopterin phosphate. 7,8-Dihydroneopterin 3'-triphosphate + H2O <=> Dihydroneopterin phosphate + Diphosphate (R04638, EC 3.6.1.67). Catalysed by dihydroneopterin triphosphate diphosphatase: EJN92_12660.
6) Dihydroneopterin phosphate <=> 7,8-Dihydroneopterin. Reaction R04621. No gene is listed for this step.
Alternative to steps 5-6: 7,8-Dihydroneopterin 3'-triphosphate <=> 7,8-Dihydroneopterin. 7,8-Dihydroneopterin 3'-triphosphate + 3 H2O <=> 7,8-Dihydroneopterin + 3 Orthophosphate (R04620, EC 3.1.3.1). Catalysed by alkaline phosphatase: EJN92_02355; alkaline phosphatase D: EJN92_09670, EJN92_13775.
7) 7,8-Dihydroneopterin <=> 6-(Hydroxymethyl)-7,8-dihydropterin. 7,8-Dihydroneopterin <=> Glycolaldehyde + 6-(Hydroxymethyl)-7,8-dihydropterin (R03504, EC 4.1.2.25). Catalysed by 7,8-dihydroneopterin aldolase/epimerase/oxygenase: EJN92_07390.
8) 6-(Hydroxymethyl)-7,8-dihydropterin <=> 6-Hydroxymethyl-7,8-dihydropterin diphosphate. ATP + 6-(Hydroxymethyl)-7,8-dihydropterin <=> AMP + 6-Hydroxymethyl-7,8-dihydropterin diphosphate (R03503, EC 2.7.6.3). Catalysed by 2-amino-4-hydroxy-6-hydroxymethyldihydropteridine diphosphokinase: folK (EJN92_15050).
9) From the product of step 7: 6-(Hydroxymethyl)-7,8-dihydropterin <=> Dihydropteroate. 6-(Hydroxymethyl)-7,8-dihydropterin + 4-Aminobenzoate <=> Dihydropteroate + H2O (R03066, EC 2.5.1.15). Catalysed by dihydropteroate synthase: folP (EJN92_19465).
10) From the product of step 8: 6-Hydroxymethyl-7,8-dihydropterin diphosphate <=> Dihydropteroate. 6-Hydroxymethyl-7,8-dihydropterin diphosphate + 4-Aminobenzoate <=> Diphosphate + Dihydropteroate (R03067, EC 2.5.1.15). Catalysed by dihydropteroate synthase: folP.
11) Dihydropteroate <=> Dihydrofolate. ATP + Dihydropteroate + L-Glutamate <=> ADP + Orthophosphate + Dihydrofolate (R02237, EC 6.3.2.12, 6.3.2.17). Catalysed by dihydrofolate synthase / folylpolyglutamate synthase: EJN92_18100.
12) Dihydrofolate <=> Tetrahydrofolate. Tetrahydrofolate + NAD+ <=> Dihydrofolate + NADH + H+ (R00936, EC 1.5.1.3). Catalysed by dihydrofolate reductase: EJN92_17000. Alternatively: Tetrahydrofolate + NADP+ <=> Dihydrofolate + NADPH + H+ (R00939, EC 1.5.1.3). Catalysed by dihydrofolate reductase: EJN92_17000.

## De novo purine biosynthesis, PRPP + glutamine => IMP (module M00048, complete in this genome)
1) 5-Phospho-alpha-D-ribose 1-diphosphate + L-Glutamine <=> 5-Phosphoribosylamine. 5-Phosphoribosylamine + Diphosphate + L-Glutamate <=> L-Glutamine + 5-Phospho-alpha-D-ribose 1-diphosphate + H2O (R01072, EC 2.4.2.14). Catalysed by amidophosphoribosyltransferase: EJN92_18115.
2) 5-Phosphoribosylamine <=> 5'-Phosphoribosylglycinamide. ATP + 5-Phosphoribosylamine + Glycine <=> ADP + Orthophosphate + 5'-Phosphoribosylglycinamide (R04144, EC 6.3.4.13). Catalysed by phosphoribosylamine---glycine ligase: purD (EJN92_03695).
3) 5'-Phosphoribosylglycinamide <=> 5'-Phosphoribosyl-N-formylglycinamide. 10-Formyltetrahydrofolate + 5'-Phosphoribosylglycinamide <=> Tetrahydrofolate + 5'-Phosphoribosyl-N-formylglycinamide (R04325, EC 2.1.2.2). Catalysed by phosphoribosylglycinamide formyltransferase 1: EJN92_16535. Alternatively: Formate + ATP + 5'-Phosphoribosylglycinamide <=> ADP + Orthophosphate + 5'-Phosphoribosyl-N-formylglycinamide (R06974, EC 6.3.1.21). Catalysed by phosphoribosylglycinamide formyltransferase 2: EJN92_16335.
4) 5'-Phosphoribosyl-N-formylglycinamide <=> 2-(Formamido)-N1-(5'-phosphoribosyl)acetamidine. ATP + 5'-Phosphoribosyl-N-formylglycinamide + L-Glutamine + H2O <=> ADP + Orthophosphate + 2-(Formamido)-N1-(5'-phosphoribosyl)acetamidine + L-Glutamate (R04463, EC 6.3.5.3). Catalysed by phosphoribosylformylglycinamidine synthase: EJN92_18285.
5) 2-(Formamido)-N1-(5'-phosphoribosyl)acetamidine <=> Aminoimidazole ribotide. ATP + 2-(Formamido)-N1-(5'-phosphoribosyl)acetamidine <=> ADP + Orthophosphate + Aminoimidazole ribotide (R04208, EC 6.3.3.1). Catalysed by phosphoribosylformylglycinamidine cyclo-ligase: EJN92_15030.
6) Aminoimidazole ribotide <=> 5-Carboxyamino-1-(5-phospho-D-ribosyl)imidazole. ATP + Aminoimidazole ribotide + HCO3- <=> ADP + Orthophosphate + 5-Carboxyamino-1-(5-phospho-D-ribosyl)imidazole (R07404, EC 6.3.4.18). Catalysed by 5-(carboxyamino)imidazole ribonucleotide synthase: EJN92_02480.
7) 5-Carboxyamino-1-(5-phospho-D-ribosyl)imidazole <=> 1-(5-Phospho-D-ribosyl)-5-amino-4-imidazolecarboxylate (R07405, EC 5.4.99.18). Catalysed by 5-(carboxyamino)imidazole ribonucleotide mutase: purE (EJN92_02485).
8) 1-(5-Phospho-D-ribosyl)-5-amino-4-imidazolecarboxylate <=> 1-(5'-Phosphoribosyl)-5-amino-4-(N-succinocarboxamide)-imidazole. ATP + 1-(5-Phospho-D-ribosyl)-5-amino-4-imidazolecarboxylate + L-Aspartate <=> ADP + Orthophosphate + 1-(5'-Phosphoribosyl)-5-amino-4-(N-succinocarboxamide)-imidazole (R04591, EC 6.3.2.6). Catalysed by phosphoribosylaminoimidazole-succinocarboxamide synthase: EJN92_02490.
9) 1-(5'-Phosphoribosyl)-5-amino-4-(N-succinocarboxamide)-imidazole <=> 1-(5'-Phosphoribosyl)-5-amino-4-imidazolecarboxamide. 1-(5'-Phosphoribosyl)-5-amino-4-(N-succinocarboxamide)-imidazole <=> Fumarate + 1-(5'-Phosphoribosyl)-5-amino-4-imidazolecarboxamide (R04559, EC 4.3.2.2). Catalysed by adenylosuccinate lyase: EJN92_12865.
10) 1-(5'-Phosphoribosyl)-5-amino-4-imidazolecarboxamide <=> 1-(5'-Phosphoribosyl)-5-formamido-4-imidazolecarboxamide. 10-Formyltetrahydrofolate + 1-(5'-Phosphoribosyl)-5-amino-4-imidazolecarboxamide <=> Tetrahydrofolate + 1-(5'-Phosphoribosyl)-5-formamido-4-imidazolecarboxamide (R04560, EC 2.1.2.3). Catalysed by phosphoribosylaminoimidazolecarboxamide formyltransferase / IMP cyclohydrolase: purH (EJN92_13225).
11) 1-(5'-Phosphoribosyl)-5-formamido-4-imidazolecarboxamide <=> IMP. IMP + H2O <=> 1-(5'-Phosphoribosyl)-5-formamido-4-imidazolecarboxamide (R01127, EC 3.5.4.10). Catalysed by phosphoribosylaminoimidazolecarboxamide formyltransferase / IMP cyclohydrolase: purH.

## Citrate cycle (TCA cycle, Krebs cycle) (module M00009, complete in this genome)
1) Acetyl-CoA + Oxaloacetate <=> Citrate. Citrate + CoA <=> Acetyl-CoA + H2O + Oxaloacetate (R00351, EC 2.3.3.1, 2.3.3.5). Catalysed by citrate synthase: EJN92_06380, gltA (EJN92_18535); 2-methylcitrate synthase: EJN92_03225.
2) Citrate <=> Isocitrate. Citrate <=> cis-Aconitate + H2O (R01325, EC 4.2.1.3). Catalysed by aconitate hydratase 2 / 2-methylisocitrate dehydratase: acnB (EJN92_07580). Then: Isocitrate <=> cis-Aconitate + H2O (R01900, EC 4.2.1.3). Catalysed by aconitate hydratase 2 / 2-methylisocitrate dehydratase: acnB. Alternatively: Citrate <=> Isocitrate (R01324, EC 4.2.1.3). Catalysed by aconitate hydratase 2 / 2-methylisocitrate dehydratase: acnB.
3) Isocitrate <=> 2-Oxoglutarate. Isocitrate + NADP+ <=> Oxalosuccinate + NADPH + H+ (R01899, EC 1.1.1.42). Catalysed by isocitrate dehydrogenase: EJN92_17815. Then: Oxalosuccinate <=> 2-Oxoglutarate + CO2 (R00268, EC 1.1.1.42). Catalysed by isocitrate dehydrogenase: EJN92_17815. Alternatively: Isocitrate + NADP+ <=> 2-Oxoglutarate + CO2 + NADPH + H+ (R00267, EC 1.1.1.42). Catalysed by isocitrate dehydrogenase: EJN92_17815.
4) 2-Oxoglutarate + Enzyme N6-(lipoyl)lysine => [Dihydrolipoyllysine-residue succinyltransferase] S-succinyldihydrolipoyllysine. 2-Oxoglutarate + Thiamin diphosphate <=> 3-Carboxy-1-hydroxypropyl-ThPP + CO2 (R00621, EC 1.2.4.2). Catalysed by 2-oxoglutarate dehydrogenase E1 component: EJN92_18540. Then: 3-Carboxy-1-hydroxypropyl-ThPP + Enzyme N6-(lipoyl)lysine <=> [Dihydrolipoyllysine-residue succinyltransferase] S-succinyldihydrolipoyllysine + Thiamin diphosphate (R03316, EC 1.2.4.2). Catalysed by 2-oxoglutarate dehydrogenase E1 component: EJN92_18540. Alternatively: 2-Oxoglutarate + Enzyme N6-(lipoyl)lysine <=> [Dihydrolipoyllysine-residue succinyltransferase] S-succinyldihydrolipoyllysine + CO2 (R01700, EC 1.2.4.2). Catalysed by 2-oxoglutarate dehydrogenase E1 component: EJN92_18540.
5) [Dihydrolipoyllysine-residue succinyltransferase] S-succinyldihydrolipoyllysine => Succinyl-CoA + Enzyme N6-(dihydrolipoyl)lysine. Succinyl-CoA + Enzyme N6-(dihydrolipoyl)lysine <=> CoA + [Dihydrolipoyllysine-residue succinyltransferase] S-succinyldihydrolipoyllysine (R02570, EC 2.3.1.61). Catalysed by 2-oxoglutarate dehydrogenase E2 component (dihydrolipoamide succinyltransferase): odhB (EJN92_18545).
6) Enzyme N6-(dihydrolipoyl)lysine <=> Enzyme N6-(lipoyl)lysine. Enzyme N6-(dihydrolipoyl)lysine + NAD+ <=> Enzyme N6-(lipoyl)lysine + NADH + H+ (R07618, EC 1.8.1.4). Catalysed by dihydrolipoyl dehydrogenase: lpdA (EJN92_01035), lpdA (EJN92_18555).
7) Succinyl-CoA <=> Succinate. ATP + Succinate + CoA <=> ADP + Orthophosphate + Succinyl-CoA (R00405, EC 6.2.1.5). Catalysed by succinyl-CoA synthetase alpha subunit: sucD (EJN92_02585); succinyl-CoA synthetase beta subunit: EJN92_02590.
8) Succinate <=> Fumarate. Quinone + Succinate <=> Hydroquinone + Fumarate (R02164, EC 1.3.5.1). Catalysed by succinate dehydrogenase flavoprotein subunit: EJN92_18520; succinate dehydrogenase iron-sulfur subunit: EJN92_18525; succinate dehydrogenase cytochrome b subunit: sdhC (EJN92_18510); succinate dehydrogenase membrane anchor subunit: sdhD (EJN92_18515).
9) Fumarate <=> (S)-Malate. (S)-Malate <=> Fumarate + H2O (R01082, EC 4.2.1.2). Catalysed by fumarate hydratase, class I: EJN92_01735.
10) (S)-Malate <=> Oxaloacetate. (S)-Malate + NAD+ <=> Oxaloacetate + NADH + H+ (R00342, EC 1.1.1.37). Catalysed by malate dehydrogenase: EJN92_18500.

## Valine/isoleucine biosynthesis, pyruvate => valine / 2-oxobutanoate => isoleucine (module M00019, complete in this genome)
1) Pyruvate <=> (S)-2-Acetolactate. (S)-2-Acetolactate + CO2 <=> 2 Pyruvate (R00226, EC 2.2.1.6). Catalysed by acetolactate synthase I/II/III large subunit: EJN92_12715, EJN92_20785; acetolactate synthase I/III small subunit: ilvN (EJN92_20780).
2) (S)-2-Acetolactate <=> 3-Hydroxy-3-methyl-2-oxobutanoic acid (R05071, EC 1.1.1.86). Catalysed by ketol-acid reductoisomerase: ilvC (EJN92_20775).
3) 3-Hydroxy-3-methyl-2-oxobutanoic acid => (R)-2,3-Dihydroxy-3-methylbutanoate. (R)-2,3-Dihydroxy-3-methylbutanoate + NADP+ <=> 3-Hydroxy-3-methyl-2-oxobutanoic acid + NADPH + H+ (R04440, EC 1.1.1.86). Catalysed by ketol-acid reductoisomerase: ilvC.
Alternative to steps 2-3: (S)-2-Acetolactate => (R)-2,3-Dihydroxy-3-methylbutanoate. (R)-2,3-Dihydroxy-3-methylbutanoate + NADP+ <=> (S)-2-Acetolactate + NADPH + H+ (R04439, EC 1.1.1.86). Catalysed by ketol-acid reductoisomerase: ilvC.
4) (R)-2,3-Dihydroxy-3-methylbutanoate <=> 3-Methyl-2-oxobutanoic acid. (R)-2,3-Dihydroxy-3-methylbutanoate <=> 3-Methyl-2-oxobutanoic acid + H2O (R04441, EC 4.2.1.9). Catalysed by dihydroxy-acid dehydratase: EJN92_03660.
5) 3-Methyl-2-oxobutanoic acid <=> L-Valine. L-Valine + 2-Oxoglutarate <=> 3-Methyl-2-oxobutanoic acid + L-Glutamate (R01214, EC 2.6.1.42). Catalysed by branched-chain amino acid aminotransferase: EJN92_01745.
6) New starting compound: 2-Oxobutanoate <=> (S)-2-Aceto-2-hydroxybutanoate. Pyruvate + 2-Oxobutanoate <=> (S)-2-Aceto-2-hydroxybutanoate + CO2 (R08648, EC 2.2.1.6). Catalysed by acetolactate synthase I/II/III large subunit: EJN92_12715, EJN92_20785; acetolactate synthase I/III small subunit: ilvN.
7) (S)-2-Aceto-2-hydroxybutanoate <=> (R)-3-Hydroxy-3-methyl-2-oxopentanoate (R05069, EC 1.1.1.86). Catalysed by ketol-acid reductoisomerase: ilvC.
8) (R)-3-Hydroxy-3-methyl-2-oxopentanoate => (R)-2,3-Dihydroxy-3-methylpentanoate. (R)-2,3-Dihydroxy-3-methylpentanoate + NADP+ <=> (R)-3-Hydroxy-3-methyl-2-oxopentanoate + NADPH + H+ (R05068, EC 1.1.1.86). Catalysed by ketol-acid reductoisomerase: ilvC.
9) (R)-2,3-Dihydroxy-3-methylpentanoate <=> (S)-3-Methyl-2-oxopentanoic acid. (R)-2,3-Dihydroxy-3-methylpentanoate <=> (S)-3-Methyl-2-oxopentanoic acid + H2O (R05070, EC 4.2.1.9). Catalysed by dihydroxy-acid dehydratase: EJN92_03660.
10) (S)-3-Methyl-2-oxopentanoic acid <=> L-Isoleucine. L-Isoleucine + 2-Oxoglutarate <=> (S)-3-Methyl-2-oxopentanoic acid + L-Glutamate (R02199, EC 2.6.1.42). Catalysed by branched-chain amino acid aminotransferase: EJN92_01745.
